# Galactose metabolism - Bacillus sp. LM 4-2
KEGG pathway balm00052
Organism: Bacillus sp. LM 4-2 (Prokaryotes > Bacteria > Bacilli > Bacillus)
Genes are placed on KEGG's reference pathway by orthology. The organism may not use every step.
Class: Metabolism > Carbohydrate metabolism

## Galactose degradation, Leloir pathway, galactose => alpha-D-glucose-1P (module M00632, complete in this genome)
1) D-Galactose <=> alpha-D-Galactose (R10619, EC 5.1.3.3). Catalysed by aldose 1-epimerase: BsLM_1947.
2) alpha-D-Galactose => alpha-D-Galactose 1-phosphate. ATP + alpha-D-Galactose <=> ADP + alpha-D-Galactose 1-phosphate (R01092, EC 2.7.1.6). Catalysed by galactokinase: BsLM_3851.
3) alpha-D-Galactose 1-phosphate + UDP-glucose <=> UDP-alpha-D-galactose + D-Glucose 1-phosphate. UDP-glucose + alpha-D-Galactose 1-phosphate <=> D-Glucose 1-phosphate + UDP-alpha-D-galactose (R00955, EC 2.7.7.12). Catalysed by UDPglucose--hexose-1-phosphate uridylyltransferase: BsLM_3850.
4) UDP-alpha-D-galactose <=> UDP-glucose. UDP-glucose <=> UDP-alpha-D-galactose (R00291, EC 5.1.3.2). Catalysed by UDP-glucose 4-epimerase: BsLM_3925.

## Further reactions
D-Tagatose 6-phosphate <=> D-Tagatose 1,6-bisphosphate. D-Tagatose 6-phosphate + ATP <=> D-Tagatose 1,6-bisphosphate + ADP (R03236, EC 2.7.1.11). Catalysed by 6-phosphofructokinase 1: BsLM_2899.
D-Tagatose 6-phosphate <=> D-Tagatose 1,6-bisphosphate. CTP + D-Tagatose 6-phosphate <=> CDP + D-Tagatose 1,6-bisphosphate (R03237, EC 2.7.1.11). Catalysed by 6-phosphofructokinase 1: BsLM_2899.
D-Tagatose 6-phosphate <=> D-Tagatose 1,6-bisphosphate. UTP + D-Tagatose 6-phosphate <=> UDP + D-Tagatose 1,6-bisphosphate (R03238, EC 2.7.1.11). Catalysed by 6-phosphofructokinase 1: BsLM_2899.
D-Tagatose 6-phosphate <=> D-Tagatose 1,6-bisphosphate. ITP + D-Tagatose 6-phosphate <=> IDP + D-Tagatose 1,6-bisphosphate (R03239, EC 2.7.1.11). Catalysed by 6-phosphofructokinase 1: BsLM_2899.
Lactose => alpha-D-Glucose + D-Galactose. Lactose + H2O <=> alpha-D-Glucose + D-Galactose (R01678, EC 3.2.1.23). Catalysed by beta-galactosidase: BsLM_0747.
alpha-D-Glucose <=> alpha-D-Glucose 6-phosphate. ATP + alpha-D-Glucose <=> ADP + alpha-D-Glucose 6-phosphate (R01786, EC 2.7.1.2). Catalysed by glucokinase: BsLM_2443.
Galactan => D-Galactose. Galactan + H2O <=> D-Galactose + Galactan (R01105, EC 3.2.1.23). Catalysed by beta-galactosidase: BsLM_0747; beta-galactosidase: BsLM_3417.
alpha-D-Galactosyl-(1->3)-1D-myo-inositol <=> D-Galactose + myo-Inositol. alpha-D-Galactosyl-(1->3)-1D-myo-inositol + H2O <=> myo-Inositol + D-Galactose (R01194, EC 3.2.1.22). Catalysed by alpha-galactosidase: BsLM_3014.
Raffinose => Sucrose. Raffinose + H2O <=> D-Galactose + Sucrose (R01103, EC 3.2.1.22). Catalysed by alpha-galactosidase: BsLM_3014.
Sucrose => D-Glucose + D-Fructose. Sucrose + H2O <=> D-Fructose + D-Glucose (R00801, EC 3.2.1.10, 3.2.1.20, 3.2.1.26). Catalysed by oligo-1,6-glucosidase: BsLM_3462, BsLM_0296; alpha-glucosidase: BsLM_3121; beta-fructofuranosidase: BsLM_3835.
Raffinose => Melibiose. Raffinose + H2O <=> Melibiose + D-Fructose (R02410, EC 3.2.1.26). Catalysed by beta-fructofuranosidase: BsLM_3835.
Melibiose => D-Galactose + D-Glucose. Melibiose + H2O <=> D-Galactose + D-Glucose (R01101, EC 3.2.1.22). Catalysed by alpha-galactosidase: BsLM_3014.
Stachyose => D-Galactose + Raffinose. Stachyose + H2O <=> Raffinose + D-Galactose (R03634, EC 3.2.1.22). Catalysed by alpha-galactosidase: BsLM_3014.
Stachyose => D-Gal alpha 1->6D-Gal alpha 1->6D-Glucose. Stachyose + H2O <=> D-Gal alpha 1->6D-Gal alpha 1->6D-Glucose + D-Fructose (R03635, EC 3.2.1.26). Catalysed by beta-fructofuranosidase: BsLM_3835.
D-Gal alpha 1->6D-Gal alpha 1->6D-Glucose => Melibiose + D-Galactose. D-Gal alpha 1->6D-Gal alpha 1->6D-Glucose + H2O <=> D-Galactose + Melibiose (R05549, EC 3.2.1.22). Catalysed by alpha-galactosidase: BsLM_3014.
D-Glucose 1-phosphate <=> UDP-glucose. UTP + D-Glucose 1-phosphate <=> Diphosphate + UDP-glucose (R00289, EC 2.7.7.9). Catalysed by UTP--glucose-1-phosphate uridylyltransferase: BsLM_3071, BsLM_1928, BsLM_3576.
D-Glucose 1-phosphate <=> alpha-D-Glucose 6-phosphate (R00959, EC 5.4.2.2). Catalysed by phosphoglucomutase: BsLM_0971.
3-beta-D-Galactosyl-sn-glycerol <=> Glycerol + D-Galactose. 3-beta-D-Galactosyl-sn-glycerol + H2O <=> D-Galactose + Glycerol (R01104, EC 3.2.1.22). Catalysed by alpha-galactosidase: BsLM_3014.
Epimelibiose <=> D-Mannose + D-Galactose. Epimelibiose + H2O <=> D-Mannose + D-Galactose (R01329, EC 3.2.1.22). Catalysed by alpha-galactosidase: BsLM_3014.
Melibiitol <=> D-Sorbitol + D-Galactose. Melibiitol + H2O <=> D-Sorbitol + D-Galactose (R02926, EC 3.2.1.22). Catalysed by alpha-galactosidase: BsLM_3014.

## Modules complete in this genome
Galactose degradation, Leloir pathway, galactose => alpha-D-glucose-1P (M00632)
UDP-Gal biosynthesis, Gal => UDP-Gal (M00554)
